One subsystem of L_lactis_310 (DriesClose/Validation-PaRMMoSaHN), a genome-scale metabolic model of an organism or community that the file does not name: 21 reactions and 4 genes.

1. ATP:2'-deoxy-5-hydroxymethylcytidine-5'-diphosphate phosphotransferase, EC 2.7.4.6
   ATP + 2'-Deoxy-5-hydroxymethylcytidine-5'-diphosphate <-> ADP + 2'-Deoxy-5-hydroxymethylcytidine-5'-triphosphate  (cytosol)
   Genes: MAHDIM_11880

2. ATP:UDP phosphotransferase, EC 2.7.4.6
   ATP + UDP <-> ADP + UTP  (cytosol)
   Genes: MAHDIM_11880

3. Anaerobic Uridine desoxribonucleotide-triphosphate reductase, EC 1.1.98.6
   H+ + UTP + Formate -> H2O + CO2 + dUTP  (cytosol)
   Genes: MAHDIM_01990

4. ATP:dUDP phosphotransferase, EC 2.7.4.6
   ATP + dUDP <-> ADP + dUTP  (cytosol)
   Genes: MAHDIM_11880

5. ATP:GDP phosphotransferase, EC 2.7.4.6
   ATP + GDP <-> ADP + GTP  (cytosol)
   Genes: MAHDIM_11880

6. ATP:nucleoside-diphosphate phosphotransferase, EC 2.7.4.6
   ATP + NDP <-> ADP + NTP  (cytosol)
   Genes: MAHDIM_11880

7. ATP:CDP phosphotransferase, EC 2.7.4.6
   ATP + CDP <-> ADP + CTP  (cytosol)
   Genes: MAHDIM_11880

8. Anaerobic Cytosine desoxribonucleotide-triphosphate reductase, EC 1.1.98.6
   H+ + Formate + CTP -> H2O + CO2 + dCTP  (cytosol)
   Genes: MAHDIM_01990

9. ATP:dCDP phosphotransferase, EC 2.7.4.6
   ATP + dCDP <-> ADP + dCTP  (cytosol)
   Genes: MAHDIM_11880

10. ATP:IDP phosphotransferase, EC 2.7.4.6
   ATP + IDP <-> ADP + ITP  (cytosol)
   Genes: MAHDIM_11880

11. ATP:dTDP phosphotransferase, EC 2.7.4.6
   ATP + dTDP <-> ADP + TTP  (cytosol)
   Genes: MAHDIM_11880

12. ATP:dIDP phosphotransferase, EC 2.7.4.6
   ATP + dIDP <-> ADP + dITP  (cytosol)
   Genes: MAHDIM_11880

13. Anaerobic Adenosine desoxribonucleotide-triphosphate reductase, EC 1.1.98.6
   H+ + ATP + Formate -> H2O + CO2 + dATP  (cytosol)
   Genes: MAHDIM_01990

14. ATP:dADP phosphotransferase, EC 2.7.4.6
   ATP + dADP <-> ADP + dATP  (cytosol)
   Genes: MAHDIM_11880

15. Anaerobic Guanine desoxribonucleotide-triphosphate reductase, EC 1.1.98.6
   H+ + Formate + GTP -> H2O + CO2 + dGTP  (cytosol)
   Genes: MAHDIM_01990

16. ATP:dGDP phosphotransferase, EC 2.7.4.6
   ATP + dGDP <-> ADP + dGTP  (cytosol)
   Genes: MAHDIM_11880

17. 2'-Deoxyadenosine 5'-diphosphate:oxidized-thioredoxin 2'-oxidoreductase, EC 1.17.4.1
   ADP + trdrd -> H2O + dADP + trdox  (cytosol)
   Genes: MAHDIM_05965 and MAHDIM_05970

18. 2'-Deoxyribonucleoside diphosphate:oxidized-thioredoxin 2'-oxidoreductase, EC 1.17.4.1
   H2O + trdox + 2'-Deoxyribonucleoside diphosphate <-> trdrd + Ribonucleoside diphosphate  (cytosol)
   Genes: MAHDIM_05965 and MAHDIM_05970

19. 2'-Deoxyguanosine 5'-diphosphate:oxidized-thioredoxin 2'-oxidoreductase, EC 1.17.4.1
   GDP + trdrd -> H2O + dGDP + trdox  (cytosol)
   Genes: MAHDIM_05965 and MAHDIM_05970

20. 2'-Deoxyuridine 5'-diphosphate:oxidized-thioredoxin 2'-oxidoreductase, EC 1.17.4.1
   UDP + trdrd -> H2O + dUDP + trdox  (cytosol)
   Genes: MAHDIM_05965 and MAHDIM_05970

21. 2'-Deoxycytidine diphosphate:oxidized-thioredoxin 2'-oxidoreductase, EC 1.17.4.1
   CDP + trdrd -> H2O + dCDP + trdox  (cytosol)
   Genes: MAHDIM_05965 and MAHDIM_05970

Genes: MAHDIM_11880, MAHDIM_05965, MAHDIM_05970, MAHDIM_01990

Subsystem: adenosine deoxyribonucleotides de novo biosynthesis II